De Novo Triacylglycerol Biosynthesis TG(20:3(8Z,11Z,14Z)/22:5(7Z,10Z,13Z,16Z,19Z)/20:4(5Z,8Z,11Z,14Z)) (SMP0035222, PW036124)

Organism: Homo sapiens
Category: Metabolic

Summary
A triglyceride (TG, triacylglycerol, TAG, or triacylglyceride) is an ester derived from glycerol and three fatty acids. Triglycerides are the main constituents of body fat in humans and other animals, as well as vegetable fat. They are also present in the blood to enable the bidirectional transference of adipose fat and blood glucose from the liver, and are a major component of human skin oils. (Wikipedia) De novo biosynthesis of triglycerides is also known as the phosphatidic acid pathway, and it is mainly associated with the liver and adipose tissue. All membrane-localized enzymes are coloured dark green in the image. First, dihydroxyacetone phosphate (or glycerone phosphate) from glycolysis is used by the cytosolic enzyme glycerol-3-phosphate dehydrogenase [NAD(+)] to synthesize sn-glycerol 3-phosphate. Second, the mitochondrial outer membrane enzyme glycerol-3-phosphate acyltransferase esterifies an acyl-group to the sn-1 position of sn-glycerol 3-phosphate to form 1-acyl-sn-glycerol 3-phosphate (lysophosphatidic acid or LPA). The next three steps are localized to the endoplasmic reticulum membrane. The enzyme 1-acyl-sn-glycerol-3-phosphate acyltransferase converts LPA into phosphatidic acid (1,2-diacyl-sn-glycerol 3-phosphate) by esterifying an acyl-group to the sn-2 position of the glycerol backbone. Next, magnesium-dependent phosphatidate phosphatase catalyzes the conversion of phosphatidic acid into diacylglycerol. Last, the enzyme diacylglycerol O-acyltransferase synthesizes triacylglycerol from diacylglycerol and a fatty acyl-CoA.

Reactions
1. NADH + Dihydroxyacetone phosphate + Hydrogen Ion => NAD + Glycerol 3-phosphate; enzyme: Glycerol-3-phosphate dehydrogenase [NAD(+)], cytoplasmic (GPD1)
2. Dihomo-gamma-Linolenoyl-CoA + Glycerol 3-phosphate => Coenzyme A + LPA(20:3(8Z,11Z,14Z)/0:0); enzyme: Glycerol-3-phosphate acyltransferase 1, mitochondrial (GPAM)
3. Clupanodonoyl-CoA + LPA(20:3(8Z,11Z,14Z)/0:0) => Coenzyme A + PA(20:3(8Z,11Z,14Z)/22:5(7Z,10Z,13Z,16Z,19Z)); enzyme: 1-acyl-sn-glycerol-3-phosphate acyltransferase alpha (AGPAT1)
4. Water + PA(20:3(8Z,11Z,14Z)/22:5(7Z,10Z,13Z,16Z,19Z)) => Phosphate + DG(20:3(8Z,11Z,14Z)/22:5(7Z,10Z,13Z,16Z,19Z)/0:0); enzyme: Phosphatidate phosphatase LPIN1 (LPIN1)
5. Arachidonyl-CoA + DG(20:3(8Z,11Z,14Z)/22:5(7Z,10Z,13Z,16Z,19Z)/0:0) => Coenzyme A + TG(20:3(8Z,11Z,14Z)/22:5(7Z,10Z,13Z,16Z,19Z)/20:4(5Z,8Z,11Z,14Z)); enzyme: Diacylglycerol O-acyltransferase 1 (DGAT1)

Linked pathways
Glycolysis via Dihydroxyacetone phosphate

Proteins
Glycerol-3-phosphate acyltransferase 1, mitochondrial (GPAM, Q9HCL2); Glycerol-3-phosphate dehydrogenase [NAD(+)], cytoplasmic (GPD1, P21695); 1-acyl-sn-glycerol-3-phosphate acyltransferase alpha (AGPAT1, Q99943); Diacylglycerol O-acyltransferase 1 (DGAT1, O75907); Phosphatidate phosphatase LPIN1 (LPIN1, Q14693)

Metabolites
Arachidonyl-CoA; Clupanodonoyl-CoA; Coenzyme A; DG(20:3(8Z,11Z,14Z)/22:5(7Z,10Z,13Z,16Z,19Z)/0:0); Dihomo-gamma-Linolenoyl-CoA; Dihydroxyacetone phosphate; Glycerol 3-phosphate; Hydrogen Ion; LPA(20:3(8Z,11Z,14Z)/0:0); NAD; NADH; PA(20:3(8Z,11Z,14Z)/22:5(7Z,10Z,13Z,16Z,19Z)); Phosphate; TG(20:3(8Z,11Z,14Z)/22:5(7Z,10Z,13Z,16Z,19Z)/20:4(5Z,8Z,11Z,14Z)); Water

References
PMID 18238778, PMID 21873652, PMID 16214399, PMID 8944226, PMID 24549054, PMID 7772607, PMID 14702039, PMID 17974005